One subsystem of AGORA2 Klebsiella pneumoniae subsp pneumoniae ST512 K30BO, a genome-scale metabolic model of Klebsiella pneumoniae subsp pneumoniae ST512 K30BO, version 2.01: 15 reactions and 22 genes.
Reactions are grouped by the subsystem they have in other AGORA2 strains.

1. 3,4-Dihydroxy-2-butanone-4-phosphate synthase, EC 4.1.99.12
   D-ribulose 5-phosphate(2-) -> 3,4-dihydroxy-2-butanone 4-phosphate + Formate + H+  (cytoplasm)
   Genes: (BN18_RS07145 or WP_002901778.1) and BN18_RS23030

2. riboflavin synthase, EC 2.5.1.9
   4-(1-D-Ribitylamino)-5-aminouracil + 3,4-dihydroxy-2-butanone 4-phosphate -> 6,7-Dimethyl-8-(1-D-ribityl)lumazine + 2 H2O + phosphate  (cytoplasm)
   Genes: BN18_RS00595 or WP_001021161.1

3. riboflavin synthase, EC 2.5.1.9
   2 6,7-Dimethyl-8-(1-D-ribityl)lumazine -> 4-(1-D-Ribitylamino)-5-aminouracil + Riboflavin  (cytoplasm)
   Genes: BN18_RS13035

4. CTP:riboflavin 5-phosphotransferase
   CTP + Riboflavin <-> CDP + FMN + H+  (cytoplasm)
   Genes: WP_002917950.1

5. Acid Phosphatase (FMN), EC 3.1.3.2
   FMN + H2O -> phosphate + Riboflavin  (cytoplasm)
   Genes: WP_002895889.1

6. Riboflavin Kinase, EC 2.7.1.26
   ATP + Riboflavin -> ADP + FMN + H+  (cytoplasm)
   Genes: BN18_RS01805 and BN18_RS01805

7. FMN Adenylyltransferase, EC 2.7.7.2
   ATP + FMN + H+ -> FAD + Diphosphate  (cytoplasm)
   Genes: BN18_RS01805 and BN18_RS01805

8. FMN reductase, EC 1.5.1.29
   FMN + H+ + NADH -> Reduced FMN + NAD+  (cytoplasm)
   Genes: WP_002898812.1 or BN18_RS10175

9. Ferroxidase, EC 1.16.3.1
   4 Fe2+ + 4 H+ + O2 -> 4 Fe3+ + 2 H2O  (cytoplasm)
   Genes: BN18_RS07595

10. GTP cyclohydrolase II, EC 3.5.4.25
   GTP + 3 H2O -> 2,5-Diamino-6-hydroxy-4-(5-phosphoribosylamino)-pyrimidine + Formate + 2 H+ + Diphosphate  (cytoplasm)
   Genes: BN18_RS07145 or WP_002901778.1

11. diaminohydroxyphosphoribosylaminopyrimidine deaminase, EC 3.5.4.26
   2,5-Diamino-6-hydroxy-4-(5-phosphoribosylamino)-pyrimidine + H2O + H+ -> 5-Amino-6-(5-phosphoribosylamino)uracil + Ammonium  (cytoplasm)
   Genes: (BN18_RS00600 and (WP_004152032.1 or BN18_RS00600)) or WP_002905525.1 or BN18_RS23710

12. 5-amino-6-(5-phosphoribosylamino)uracil reductase, EC 1.1.1.193
   5-Amino-6-(5-phosphoribosylamino)uracil + H+ + NADPH -> 5-Amino-6-(5-phosphoribitylamino)uracil + NADP+  (cytoplasm)
   Genes: BN18_RS00600 or BN18_RS00600

13. pyrimidine phosphatase, EC 3.1.3.-
   5-Amino-6-(5-phosphoribitylamino)uracil + H2O -> 4-(1-D-Ribitylamino)-5-aminouracil + phosphate  (cytoplasm)
   Genes: WP_002911505.1

14. GTP diphosphokinase, EC 2.7.6.5
   ATP + GTP -> AMP + Guanosine 3-diphosphate 5-triphosphate + H+  (cytoplasm)
   Genes: BN18_RS20410 or BN18_RS17190

15. 5-Nucleotidase (dTMP), EC 3.1.3.35, 3.1.3.5, 3.1.3.89
   H2O + NMN -> phosphate + N-Ribosylnicotinamide  (cytoplasm)
   Genes: BN18_RS23260 or BN18_RS02910 or BN18_RS10755

Genes: WP_002895889.1, BN18_RS00600, BN18_RS07145, WP_002901778.1, BN18_RS23030, WP_004152032.1, WP_002905525.1, BN18_RS23710, BN18_RS07595, BN18_RS01805, WP_002898812.1, BN18_RS10175, BN18_RS20410, BN18_RS17190, BN18_RS23260, BN18_RS02910, BN18_RS10755, WP_002911505.1, WP_002917950.1, BN18_RS00595, WP_001021161.1, BN18_RS13035

Subsystem: Vitamin B2 metabolism